One subsystem of ecoli_k12_genome (kshitijtandon/fisabio-gapseq-workshop), a genome-scale metabolic model of an organism or community that the file does not name: 4 reactions and 2 genes.

1. L-Leucine:2-oxoglutarate aminotransferase, EC 2.6.1.42
   2-Oxoglutarate + L-Leucine <-> L-Glutamate + 4MOP  (cytosol)
   Genes: YP_026247.1

2. L-Valine:2-oxoglutarate aminotransferase, EC 2.6.1.42
   2-Oxoglutarate + L-Valine <-> L-Glutamate + 3-Methyl-2-oxobutanoate  (cytosol)
   Genes: YP_026247.1

3. L-Isoleucine:2-oxoglutarate aminotransferase, EC 2.6.1.42
   2-Oxoglutarate + L-Isoleucine <-> L-Glutamate + 3MOP  (cytosol)
   Genes: YP_026247.1

4. L-Valine:pyruvate aminotransferase, EC 2.6.1.66
   Pyruvate + L-Valine <-> L-Alanine + 3-Methyl-2-oxobutanoate  (cytosol)
   Genes: YP_026231.1

Genes: YP_026247.1, YP_026231.1

Subsystem: L-alanine biosynthesis I